One subsystem of AGORA2 Enterococcus faecalis B653, a genome-scale metabolic model of Enterococcus faecalis B653, version 2.01: 4 reactions and 5 genes.

reaction | equation | compartment | EC | gene rule | PMID
Citrate Lyase | Citrate → Acetate + Oxaloacetate | cytosol | 4.1.3.6 | WOQ_RS03250 or WOQ_RS03245 or WOQ_RS03255 | -
Malate Dehydrogenase | L-malate + NAD+ ⇌ H+ + NADH + Oxaloacetate | cytosol | 1.1.1.299, 1.1.1.37 | 1169309.3.221_38.peg | -
fumarate reductase | Fumarate + Ubiquinol-8 → Ubiquinone-8 + Succinate | cytosol | 1.3.99.1 | - | -
succinate dehydrogenase | FAD + Succinate ⇌ FADH2 + Fumarate | cytosol | 1.3.5.2 | WOQ_RS12625 | -

Subsystem: Citric acid cycle